Lactobacillus sp. HMSC24D01 (Tjmoutinho/Lactobacillus): Nicotinate and nicotinamide metabolism
Organism: Lactobacillus sp. HMSC24D01
8 reactions and 8 genes.
The model file names no subsystems; reactions are grouped by the subsystem or pathway that their identifiers have in BiGG, VMH, KEGG or MetaCyc, so a group may be only a fragment of its pathway.

- H2O + Nicotinamide -> NH3 + Niacin in the cytosol. Nicotinamide amidohydrolase (EC 3.5.1.19, 3.5.1.4), encoded by 1581062_._3_._peg_._610.
- PPi + Nicotinate ribonucleotide <-> PRPP + Niacin in the cytosol. Nicotinate D-ribonucleotide:diphosphate phosphoribosyltransferase (EC 2.4.2.11), encoded by 1581062_._3_._peg_._1703 or 1581062_._3_._peg_._609.
- H+ + PRPP + Quinolinate -> CO2 + PPi + Nicotinate ribonucleotide in the cytosol. Nicotinate-nucleotide:pyrophosphate phosphoribosyltransferase (carboxylating) (EC 2.4.2.19), encoded by 1581062_._3_._peg_._272.
- ATP + Nicotinate ribonucleotide <-> PPi + Deamido-NAD in the cytosol. ATP:nicotinamide-nucleotide adenylyltransferase (EC 2.7.7.1, 2.7.7.18), encoded by 1581062_._3_._peg_._894 or 1581062_._3_._peg_._894.
- ATP + NH3 + Deamido-NAD -> NAD + PPi + AMP + 2 H+ in the cytosol. deamido-NAD+:ammonia ligase (AMP-forming) (EC 6.3.1.5, 6.3.5.1), encoded by 1581062_._3_._peg_._1702.
- ATP + N-Ribosylnicotinamide <-> ADP + H+ + Nicotinamide ribonucleotide in the cytosol. ATP:N-ribosylnicotinamide 5'-phosphotransferase (EC 2.7.1.22), encoded by 1581062_._3_._peg_._667.
- ATP + Nicotinamide ribonucleotide <-> NAD + PPi in the cytosol. ATP:nicotinamide-nucleotide adenylyltransferase (EC 2.7.7.1, 2.7.7.18), encoded by 1581062_._3_._peg_._894.
- ATP + NAD <-> NADP + ADP + H+ in the cytosol. ATP:NAD+ 2'-phosphotransferase (EC 2.7.1.23), encoded by 1581062_._3_._peg_._436.

Genes: 1581062_._3_._peg_._272, 1581062_._3_._peg_._610, 1581062_._3_._peg_._894, 1581062_._3_._peg_._1703, 1581062_._3_._peg_._609, 1581062_._3_._peg_._667, 1581062_._3_._peg_._436, 1581062_._3_._peg_._1702